# 2-Oxocarboxylic acid metabolism - Methanobacterium formicicum DSM1535
KEGG pathway mfi01210
Organism: Methanobacterium formicicum DSM1535 (Prokaryotes > Archaea > Methanobacteriota > Methanobacterium)
The steps and any description are KEGG's general ones. This genome's genes are matched to them by orthology.
Only part of this genome's gene assignments is listed here.
Class: Pathway map

2-Oxocarboxylic acid chain extension, 2-oxoglutarate => 2-oxoadipate => 2-oxopimelate => 2-oxosuberate (module M00608, complete in this genome):
1. 2-Oxoglutarate + Acetyl-CoA => (R)-2-Hydroxybutane-1,2,4-tricarboxylate. Acetyl-CoA + H2O + 2-Oxoglutarate <=> (R)-2-Hydroxybutane-1,2,4-tricarboxylate + CoA (R00271, EC 2.3.3.14). Catalysed by methanogen homocitrate synthase: aksA (DSM1535_0177).
2. (R)-2-Hydroxybutane-1,2,4-tricarboxylate => (Z)-But-1-ene-1,2,4-tricarboxylate. (R)-2-Hydroxybutane-1,2,4-tricarboxylate <=> (Z)-But-1-ene-1,2,4-tricarboxylate + H2O (R03444, EC 4.2.1.114). Catalysed by methanogen homoaconitase large subunit: leuC2 (DSM1535_0178); methanogen homoaconitase small subunit: leuD1 (DSM1535_2193).
3. (Z)-But-1-ene-1,2,4-tricarboxylate => Homoisocitrate. Homoisocitrate <=> (Z)-But-1-ene-1,2,4-tricarboxylate + H2O (R04371, EC 4.2.1.114). Catalysed by methanogen homoaconitase large subunit: leuC2; methanogen homoaconitase small subunit: leuD1.
- Alternative to steps 2-3: (R)-2-Hydroxybutane-1,2,4-tricarboxylate <=> Homoisocitrate (R09720, EC 4.2.1.114). Catalysed by methanogen homoaconitase large subunit: leuC2; methanogen homoaconitase small subunit: leuD1.
4. Homoisocitrate => 2-Oxoadipate. Homoisocitrate + NAD+ <=> 2-Oxoadipate + CO2 + NADH + H+ (R01934, EC 1.1.1.87). Catalysed by methanogen homoisocitrate dehydrogenase: leuB1 (DSM1535_0612).
5. 2-Oxoadipate + Acetyl-CoA => (R)-(Homo)2-citrate. 2-Oxoadipate + Acetyl-CoA + H2O <=> (R)-(Homo)2-citrate + CoA (R08331, EC 2.3.3.-). Catalysed by methanogen homocitrate synthase: aksA.
6. (R)-(Homo)2-citrate => cis-(Homo)2-aconitate. (R)-(Homo)2-citrate <=> cis-(Homo)2-aconitate + H2O (R10392, EC 4.2.1.114). Catalysed by methanogen homoaconitase large subunit: leuC2; methanogen homoaconitase small subunit: leuD1.
7. cis-(Homo)2-aconitate => (-)-threo-Iso(homo)2-citrate. cis-(Homo)2-aconitate + H2O <=> (-)-threo-Iso(homo)2-citrate (R10393, EC 4.2.1.114). Catalysed by methanogen homoaconitase large subunit: leuC2; methanogen homoaconitase small subunit: leuD1.
- Alternative to steps 6-7: (R)-(Homo)2-citrate <=> (-)-threo-Iso(homo)2-citrate (R10391, EC 4.2.1.114). Catalysed by methanogen homoaconitase large subunit: leuC2; methanogen homoaconitase small subunit: leuD1.
8. (-)-threo-Iso(homo)2-citrate => 2-Oxopimelate. (-)-threo-Iso(homo)2-citrate + NAD+ <=> 2-Oxopimelate + CO2 + NADH + H+ (R08214, EC 1.1.1.-). Catalysed by methanogen homoisocitrate dehydrogenase: leuB1.
9. 2-Oxopimelate + Acetyl-CoA => (R)-(Homo)3-citrate. 2-Oxopimelate + Acetyl-CoA + H2O <=> (R)-(Homo)3-citrate + CoA (R08332, EC 2.3.3.-). Catalysed by methanogen homocitrate synthase: aksA.
10. (R)-(Homo)3-citrate => cis-(Homo)3-aconitate. (R)-(Homo)3-citrate <=> cis-(Homo)3-aconitate + H2O (R10395, EC 4.2.1.114). Catalysed by methanogen homoaconitase large subunit: leuC2; methanogen homoaconitase small subunit: leuD1.
11. cis-(Homo)3-aconitate => (-)-threo-Iso(homo)3-citrate. cis-(Homo)3-aconitate + H2O <=> (-)-threo-Iso(homo)3-citrate (R10396, EC 4.2.1.114). Catalysed by methanogen homoaconitase large subunit: leuC2; methanogen homoaconitase small subunit: leuD1.
- Alternative to steps 10-11: (R)-(Homo)3-citrate <=> (-)-threo-Iso(homo)3-citrate (R10394, EC 4.2.1.114). Catalysed by methanogen homoaconitase large subunit: leuC2; methanogen homoaconitase small subunit: leuD1.
12. (-)-threo-Iso(homo)3-citrate => 2-Oxosuberate. (-)-threo-Iso(homo)3-citrate + NAD+ <=> 2-Oxosuberate + CO2 + NADH + H+ (R08215, EC 1.1.1.-). Catalysed by methanogen homoisocitrate dehydrogenase: leuB1.

Valine/isoleucine biosynthesis, pyruvate => valine / 2-oxobutanoate => isoleucine (module M00019, complete in this genome):
1. Pyruvate => (S)-2-Acetolactate. (S)-2-Acetolactate + CO2 <=> 2 Pyruvate (R00226, EC 2.2.1.6). Catalysed by acetolactate synthase I/II/III large subunit: DSM1535_0650, ilvB (DSM1535_1343); acetolactate synthase I/III small subunit: ilvH (DSM1535_1342).
2. (S)-2-Acetolactate <=> 3-Hydroxy-3-methyl-2-oxobutanoic acid (R05071, EC 1.1.1.86). Catalysed by ketol-acid reductoisomerase: ilvC (DSM1535_1341).
3. 3-Hydroxy-3-methyl-2-oxobutanoic acid => (R)-2,3-Dihydroxy-3-methylbutanoate. (R)-2,3-Dihydroxy-3-methylbutanoate + NADP+ <=> 3-Hydroxy-3-methyl-2-oxobutanoic acid + NADPH + H+ (R04440, EC 1.1.1.86). Catalysed by ketol-acid reductoisomerase: ilvC.
- Alternative to steps 2-3: (S)-2-Acetolactate => (R)-2,3-Dihydroxy-3-methylbutanoate. (R)-2,3-Dihydroxy-3-methylbutanoate + NADP+ <=> (S)-2-Acetolactate + NADPH + H+ (R04439, EC 1.1.1.86). Catalysed by ketol-acid reductoisomerase: ilvC.
4. (R)-2,3-Dihydroxy-3-methylbutanoate => 3-Methyl-2-oxobutanoic acid. (R)-2,3-Dihydroxy-3-methylbutanoate <=> 3-Methyl-2-oxobutanoic acid + H2O (R04441, EC 4.2.1.9). Catalysed by dihydroxy-acid dehydratase: ilvD (DSM1535_1350).
5. 3-Methyl-2-oxobutanoic acid <=> L-Valine. L-Valine + 2-Oxoglutarate <=> 3-Methyl-2-oxobutanoic acid + L-Glutamate (R01214, EC 2.6.1.42). Catalysed by branched-chain amino acid aminotransferase: ilvE (DSM1535_1335).
6. New starting compound: 2-Oxobutanoate => (S)-2-Aceto-2-hydroxybutanoate. Pyruvate + 2-Oxobutanoate <=> (S)-2-Aceto-2-hydroxybutanoate + CO2 (R08648, EC 2.2.1.6). Catalysed by acetolactate synthase I/II/III large subunit: DSM1535_0650, ilvB; acetolactate synthase I/III small subunit: ilvH.
7. (S)-2-Aceto-2-hydroxybutanoate <=> (R)-3-Hydroxy-3-methyl-2-oxopentanoate (R05069, EC 1.1.1.86). Catalysed by ketol-acid reductoisomerase: ilvC.
8. (R)-3-Hydroxy-3-methyl-2-oxopentanoate => (R)-2,3-Dihydroxy-3-methylpentanoate. (R)-2,3-Dihydroxy-3-methylpentanoate + NADP+ <=> (R)-3-Hydroxy-3-methyl-2-oxopentanoate + NADPH + H+ (R05068, EC 1.1.1.86). Catalysed by ketol-acid reductoisomerase: ilvC.
9. (R)-2,3-Dihydroxy-3-methylpentanoate => (S)-3-Methyl-2-oxopentanoic acid. (R)-2,3-Dihydroxy-3-methylpentanoate <=> (S)-3-Methyl-2-oxopentanoic acid + H2O (R05070, EC 4.2.1.9). Catalysed by dihydroxy-acid dehydratase: ilvD.
10. (S)-3-Methyl-2-oxopentanoic acid <=> L-Isoleucine. L-Isoleucine + 2-Oxoglutarate <=> (S)-3-Methyl-2-oxopentanoic acid + L-Glutamate (R02199, EC 2.6.1.42). Catalysed by branched-chain amino acid aminotransferase: ilvE.

Ornithine biosynthesis, glutamate => ornithine (module M00028, complete in this genome):
1. L-Glutamate => N-Acetyl-L-glutamate. Acetyl-CoA + L-Glutamate <=> CoA + N-Acetyl-L-glutamate (R00259, EC 2.3.1.1). Catalysed by glutamate N-acetyltransferase / amino-acid N-acetyltransferase: argJ (DSM1535_1772).
2. N-Acetyl-L-glutamate => N-Acetyl-L-glutamate 5-phosphate. ATP + N-Acetyl-L-glutamate <=> ADP + N-Acetyl-L-glutamate 5-phosphate (R02649, EC 2.7.2.8). Catalysed by acetylglutamate kinase: argB (DSM1535_1685).
3. N-Acetyl-L-glutamate 5-phosphate => N-Acetyl-L-glutamate 5-semialdehyde. N-Acetyl-L-glutamate 5-semialdehyde + Orthophosphate + NADP+ <=> N-Acetyl-L-glutamate 5-phosphate + NADPH + H+ (R03443, EC 1.2.1.38). Catalysed by N-acetyl-gamma-glutamyl-phosphate reductase: argC (DSM1535_1683).
4. N-Acetyl-L-glutamate 5-semialdehyde => N-Acetylornithine. N-Acetylornithine + 2-Oxoglutarate <=> N-Acetyl-L-glutamate 5-semialdehyde + L-Glutamate (R02283, EC 2.6.1.11). Catalysed by acetylornithine/N-succinyldiaminopimelate aminotransferase: argD (DSM1535_1306), DSM1535_2262.
5. N-Acetylornithine => L-Ornithine. N-Acetylornithine + L-Glutamate <=> L-Ornithine + N-Acetyl-L-glutamate (R02282, EC 2.3.1.35). Catalysed by glutamate N-acetyltransferase / amino-acid N-acetyltransferase: argJ.

Isoleucine biosynthesis, pyruvate => 2-oxobutanoate (module M00535, complete in this genome):
1. Pyruvate => (R)-2-Methylmalate. Acetyl-CoA + Pyruvate + H2O <=> (R)-2-Methylmalate + CoA (R07399, EC 2.3.3.21). Catalysed by (R)-citramalate synthase: cimA (DSM1535_0118).
2. (R)-2-Methylmalate => 2-Methylmaleate. (R)-2-Methylmalate <=> 2-Methylmaleate + H2O (R03896, EC 4.2.1.35). Catalysed by 3-isopropylmalate/(R)-2-methylmalate dehydratase large subunit: leuC1 (DSM1535_1228); 3-isopropylmalate/(R)-2-methylmalate dehydratase small subunit: DSM1535_1227.
3. 2-Methylmaleate => D-erythro-3-Methylmalate. 2-Methylmaleate + H2O <=> D-erythro-3-Methylmalate (R03898, EC 4.2.1.35). Catalysed by 3-isopropylmalate/(R)-2-methylmalate dehydratase large subunit: leuC1; 3-isopropylmalate/(R)-2-methylmalate dehydratase small subunit: DSM1535_1227.
4. D-erythro-3-Methylmalate => 2-Oxobutanoate. 2-Oxobutanoate + CO2 + NADH + H+ <=> D-erythro-3-Methylmalate + NAD+ (R00994, EC 1.1.1.85). Catalysed by 3-isopropylmalate dehydrogenase: leuB3 (DSM1535_1226).

Leucine biosynthesis, 2-oxoisovalerate => 2-oxoisocaproate (module M00432, complete in this genome):
1. 3-Methyl-2-oxobutanoic acid + Acetyl-CoA => alpha-Isopropylmalate. alpha-Isopropylmalate + CoA <=> Acetyl-CoA + 3-Methyl-2-oxobutanoic acid + H2O (R01213, EC 2.3.3.13). Catalysed by 2-isopropylmalate synthase: leuA (DSM1535_1385).
2. alpha-Isopropylmalate => (2R,3S)-3-Isopropylmalate. alpha-Isopropylmalate <=> 2-Isopropylmaleate + H2O (R03968, EC 4.2.1.33). Catalysed by 3-isopropylmalate/(R)-2-methylmalate dehydratase large subunit: leuC1; 3-isopropylmalate/(R)-2-methylmalate dehydratase small subunit: DSM1535_1227. Then: (2R,3S)-3-Isopropylmalate <=> 2-Isopropylmaleate + H2O (R04001, EC 4.2.1.33). Catalysed by 3-isopropylmalate/(R)-2-methylmalate dehydratase large subunit: leuC1; 3-isopropylmalate/(R)-2-methylmalate dehydratase small subunit: DSM1535_1227.
3. (2R,3S)-3-Isopropylmalate => 4-Methyl-2-oxopentanoate. (2R,3S)-3-Isopropylmalate + NAD+ <=> (2S)-2-Isopropyl-3-oxosuccinate + NADH + H+ (R04426, EC 1.1.1.85). Catalysed by 3-isopropylmalate dehydrogenase: leuB3. Then: 4-Methyl-2-oxopentanoate + CO2 <=> (2S)-2-Isopropyl-3-oxosuccinate (R01652). Non-enzymatic.

Ectoine biosynthesis, aspartate => ectoine (module M00033, complete in this genome):
1. L-Aspartate => 4-Phospho-L-aspartate. ATP + L-Aspartate <=> ADP + 4-Phospho-L-aspartate (R00480, EC 2.7.2.4). Catalysed by aspartate kinase: DSM1535_2154.
2. 4-Phospho-L-aspartate => L-Aspartate 4-semialdehyde. L-Aspartate 4-semialdehyde + Orthophosphate + NADP+ <=> 4-Phospho-L-aspartate + NADPH + H+ (R02291, EC 1.2.1.11). Catalysed by aspartate-semialdehyde dehydrogenase: asd (DSM1535_2151).
3. L-Aspartate 4-semialdehyde => L-2,4-Diaminobutanoate. L-Glutamate + L-Aspartate 4-semialdehyde <=> 2-Oxoglutarate + L-2,4-Diaminobutanoate (R06977, EC 2.6.1.76). Catalysed by diaminobutyrate-2-oxoglutarate transaminase: ectB (DSM1535_1136).
4. L-2,4-Diaminobutanoate => N(gamma)-Acetyldiaminobutyrate. L-2,4-Diaminobutanoate + Acetyl-CoA <=> N(gamma)-Acetyldiaminobutyrate + CoA (R06978, EC 2.3.1.178). Catalysed by L-2,4-diaminobutyric acid acetyltransferase: DSM1535_1135.
5. N(gamma)-Acetyldiaminobutyrate => Ectoine. N(gamma)-Acetyldiaminobutyrate <=> H2O + Ectoine (R06979, EC 4.2.1.108). Catalysed by L-ectoine synthase: ectC (DSM1535_1137).

Further reactions:
- Links 2-Oxoglutarate + L-Phenylalanine and L-Glutamate + Phenylpyruvate. L-Phenylalanine + 2-Oxoglutarate <=> Phenylpyruvate + L-Glutamate (R00694, EC 2.6.1.1). Catalysed by aspartate aminotransferase: DSM1535_0454, DSM1535_0604.
- Links 2-Oxoglutarate + L-Tyrosine and L-Glutamate + 3-(4-Hydroxyphenyl)pyruvate. L-Tyrosine + 2-Oxoglutarate <=> 3-(4-Hydroxyphenyl)pyruvate + L-Glutamate (R00734, EC 2.6.1.1). Catalysed by aspartate aminotransferase: DSM1535_0454, DSM1535_0604.
- 2-Oxoglutarate => Succinyl-CoA. 2 Reduced ferredoxin + Succinyl-CoA + CO2 + 2 H+ <=> 2 Oxidized ferredoxin + 2-Oxoglutarate + CoA (R01197, EC 1.2.7.11, 1.2.7.3). Catalysed by 2-oxoglutarate/2-oxoacid ferredoxin oxidoreductase subunit alpha: DSM1535_1558, korA (DSM1535_1597); 2-oxoglutarate/2-oxoacid ferredoxin oxidoreductase subunit beta: DSM1535_1559, korB (DSM1535_1598); 2-oxoglutarate ferredoxin oxidoreductase subunit delta: DSM1535_1596; 2-oxoglutarate ferredoxin oxidoreductase subunit gamma: korC (DSM1535_1599).
- 2-Oxoglutarate => Succinyl-CoA. 2-Oxoglutarate + CoA + NAD+ <=> Succinyl-CoA + CO2 + NADH + H+ (R08549, EC 1.2.1.105). Catalysed by dihydrolipoyl dehydrogenase: DSM1535_0195.
- Homoisocitrate => Oxaloglutarate. Homoisocitrate + NAD+ <=> Oxaloglutarate + NADH + H+ (R04862, EC 1.1.1.87). Catalysed by methanogen homoisocitrate dehydrogenase: leuB1.
- Oxaloglutarate => 2-Oxoadipate. Oxaloglutarate <=> 2-Oxoadipate + CO2 (R01936, EC 1.1.1.87). Catalysed by methanogen homoisocitrate dehydrogenase: leuB1.
- 2-Oxoadipate => Glutaryl-CoA. 2-Oxoadipate + CoA + NAD+ <=> Glutaryl-CoA + CO2 + NADH + H+ (R01933, EC 1.2.1.-). Catalysed by dihydrolipoyl dehydrogenase: DSM1535_0195.
- 2-Oxoadipate <=> L-2-Aminoadipate. L-2-Aminoadipate + 2-Oxoglutarate <=> 2-Oxoadipate + L-Glutamate (R01939, EC 2.6.1.39). Catalysed by 2-aminoadipate transaminase: lysN (DSM1535_0457).
- Pyruvate => Acetyl-CoA. Pyruvate + CoA + NAD+ <=> Acetyl-CoA + CO2 + NADH + H+ (R00209, EC 1.2.1.104). Catalysed by dihydrolipoyl dehydrogenase: DSM1535_0195.
- Pyruvate => Acetyl-CoA. 2 Reduced ferredoxin + Acetyl-CoA + CO2 + 2 H+ <=> 2 Oxidized ferredoxin + Pyruvate + CoA (R01196, EC 1.2.7.1, 1.2.7.11). Catalysed by pyruvate ferredoxin oxidoreductase alpha subunit: porA (DSM1535_0732); pyruvate ferredoxin oxidoreductase beta subunit: porB (DSM1535_0733); pyruvate ferredoxin oxidoreductase delta subunit: DSM1535_0731; pyruvate ferredoxin oxidoreductase gamma subunit: porC (DSM1535_0730); 2-oxoglutarate/2-oxoacid ferredoxin oxidoreductase subunit alpha: DSM1535_1558, korA; 2-oxoglutarate/2-oxoacid ferredoxin oxidoreductase subunit beta: DSM1535_1559, korB.
- 3-Methyl-2-oxobutanoic acid => 2-Methylpropanoyl-CoA. 3-Methyl-2-oxobutanoic acid + CoA + NAD+ <=> 2-Methylpropanoyl-CoA + CO2 + NADH + H+ (R01210, EC 1.2.1.25). Catalysed by dihydrolipoyl dehydrogenase: DSM1535_0195.
- 3-Methyl-2-oxobutanoic acid => 2-Methylpropanoyl-CoA. 3-Methyl-2-oxobutanoic acid + CoA + 2 Oxidized ferredoxin <=> 2-Methylpropanoyl-CoA + CO2 + 2 Reduced ferredoxin + H+ (R07160, EC 1.2.7.7). Catalysed by 2-oxoisovalerate ferredoxin oxidoreductase alpha subunit: vorB (DSM1535_1556); 2-oxoisovalerate ferredoxin oxidoreductase beta subunit: vorA (DSM1535_1557); 2-oxoisovalerate ferredoxin oxidoreductase delta subunit: DSM1535_1555.
- 2-Oxobutanoate => Propanoyl-CoA. 2 Oxidized ferredoxin + 2-Oxobutanoate + CoA <=> 2 Reduced ferredoxin + Propanoyl-CoA + CO2 + 2 H+ (R01199, EC 1.2.7.1). Catalysed by pyruvate ferredoxin oxidoreductase alpha subunit: porA; pyruvate ferredoxin oxidoreductase beta subunit: porB; pyruvate ferredoxin oxidoreductase delta subunit: DSM1535_0731; pyruvate ferredoxin oxidoreductase gamma subunit: porC.
- 2-Oxobutanoate <=> (S)-2-Aminobutanoate. (S)-2-Aminobutanoate + 2-Oxoglutarate <=> 2-Oxobutanoate + L-Glutamate (R10991, EC 2.6.1.42). Catalysed by branched-chain amino acid aminotransferase: ilvE.
- (S)-3-Methyl-2-oxopentanoic acid => (S)-2-Methylbutanoyl-CoA. (S)-3-Methyl-2-oxopentanoic acid + CoA + NAD+ <=> (S)-2-Methylbutanoyl-CoA + CO2 + NADH + H+ (R03171, EC 1.2.1.25). Catalysed by dihydrolipoyl dehydrogenase: DSM1535_0195.
- (S)-3-Methyl-2-oxopentanoic acid => (S)-2-Methylbutanoyl-CoA. (S)-3-Methyl-2-oxopentanoic acid + CoA + 2 Oxidized ferredoxin <=> (S)-2-Methylbutanoyl-CoA + CO2 + 2 Reduced ferredoxin + H+ (R08567, EC 1.2.7.7). Catalysed by 2-oxoisovalerate ferredoxin oxidoreductase alpha subunit: vorB; 2-oxoisovalerate ferredoxin oxidoreductase beta subunit: vorA; 2-oxoisovalerate ferredoxin oxidoreductase delta subunit: DSM1535_1555.
- Oxaloacetate <=> L-Aspartate. L-Aspartate + 2-Oxoglutarate <=> Oxaloacetate + L-Glutamate (R00355, EC 2.6.1.1). Catalysed by aspartate aminotransferase: DSM1535_0454, DSM1535_0604.
- alpha-Isopropylmalate => (2R,3S)-3-Isopropylmalate. (2R,3S)-3-Isopropylmalate <=> alpha-Isopropylmalate (R10170, EC 4.2.1.33). Catalysed by 3-isopropylmalate/(R)-2-methylmalate dehydratase large subunit: leuC1; 3-isopropylmalate/(R)-2-methylmalate dehydratase small subunit: DSM1535_1227.
- (2R,3S)-3-Isopropylmalate => 4-Methyl-2-oxopentanoate. (2R,3S)-3-Isopropylmalate + NAD+ <=> 4-Methyl-2-oxopentanoate + CO2 + NADH + H+ (R10052, EC 1.1.1.85). Catalysed by 3-isopropylmalate dehydrogenase: leuB3.
- 4-Methyl-2-oxopentanoate <=> L-Leucine. L-Leucine + 2-Oxoglutarate <=> 4-Methyl-2-oxopentanoate + L-Glutamate (R01090, EC 2.6.1.42). Catalysed by branched-chain amino acid aminotransferase: ilvE.
- 4-Methyl-2-oxopentanoate => 3-Methylbutanoyl-CoA. 4-Methyl-2-oxopentanoate + CoA + NAD+ <=> 3-Methylbutanoyl-CoA + CO2 + NADH + H+ (R01651, EC 1.2.1.25). Catalysed by dihydrolipoyl dehydrogenase: DSM1535_0195.
- 4-Methyl-2-oxopentanoate => 3-Methylbutanoyl-CoA. 4-Methyl-2-oxopentanoate + CoA + 2 Oxidized ferredoxin <=> 3-Methylbutanoyl-CoA + CO2 + 2 Reduced ferredoxin + H+ (R08566, EC 1.2.7.7). Catalysed by 2-oxoisovalerate ferredoxin oxidoreductase alpha subunit: vorB; 2-oxoisovalerate ferredoxin oxidoreductase beta subunit: vorA; 2-oxoisovalerate ferredoxin oxidoreductase delta subunit: DSM1535_1555.
- L-Alanine <=> Pyruvate. L-Alanine + Glyoxylate <=> Pyruvate + Glycine (R00369, EC 2.6.1.-). Catalysed by 2-aminoadipate transaminase: lysN.
- 2-(2'-Methylthio)ethylmalic acid <=> 3-(2'-Methylthio)ethylmalic acid (R08620, EC 4.2.1.170). Catalysed by 3-isopropylmalate/(R)-2-methylmalate dehydratase large subunit: leuC1.
- Links 2-Oxo-5-methylthiopentanoic acid and Homomethionine. 2-Oxo-5-methylthiopentanoic acid + L-Amino acid <=> Homomethionine + 2-Oxo acid (R08622, EC 2.6.1.-). Catalysed by branched-chain amino acid aminotransferase: ilvE.
- 2-(3'-Methylthio)propylmalic acid <=> 3-(3'-Methylthio)propylmalic acid (R08624, EC 4.2.1.170). Catalysed by 3-isopropylmalate/(R)-2-methylmalate dehydratase large subunit: leuC1.
- Links 2-Oxo-6-methylthiohexanoic acid and Dihomomethionine. 2-Oxo-6-methylthiohexanoic acid + L-Amino acid <=> Dihomomethionine + 2-Oxo acid (R08626, EC 2.6.1.-). Catalysed by branched-chain amino acid aminotransferase: ilvE.
- 2-(4'-Methylthio)butylmalic acid <=> 3-(4'-Methylthio)butylmalic acid (R08628, EC 4.2.1.170). Catalysed by 3-isopropylmalate/(R)-2-methylmalate dehydratase large subunit: leuC1.
- 2-(5'-Methylthio)pentylmalic acid <=> 3-(5'-Methylthio)pentylmalic acid (R08634, EC 4.2.1.170). Catalysed by 3-isopropylmalate/(R)-2-methylmalate dehydratase large subunit: leuC1.
- 2-(6'-Methylthio)hexylmalic acid <=> 3-(6'-Methylthio)hexylmalic acid (R08641, EC 4.2.1.170). Catalysed by 3-isopropylmalate/(R)-2-methylmalate dehydratase large subunit: leuC1.
- 2-(7'-Methylthio)heptylmalic acid <=> 3-(7'-Methylthio)heptylmalic acid (R08645, EC 4.2.1.170). Catalysed by 3-isopropylmalate/(R)-2-methylmalate dehydratase large subunit: leuC1.

Modules complete in this genome:
- Valine/isoleucine biosynthesis, pyruvate => valine / 2-oxobutanoate => isoleucine (M00019)
- Ornithine biosynthesis, glutamate => ornithine (M00028)
- Ectoine biosynthesis, aspartate => ectoine (M00033)
- Isoleucine biosynthesis, pyruvate => 2-oxobutanoate (M00535)
- 2-Oxocarboxylic acid chain extension, 2-oxoglutarate => 2-oxoadipate => 2-oxopimelate => 2-oxosuberate (M00608)
- Leucine biosynthesis, 2-oxoisovalerate => 2-oxoisocaproate (M00432)
- Pyruvate oxidation, pyruvate => acetyl-CoA (M00307)
